De Novo Triacylglycerol Biosynthesis TG(16:1(9Z)/14:0/16:1(9Z)) (SMP0016032, PW016907)

Organism: Homo sapiens
Category: Metabolic

Reactions and transport:
1. NADH + Dihydroxyacetone phosphate + Hydrogen Ion => NAD + Glycerol 3-phosphate; catalyst: Glycerol-3-phosphate dehydrogenase [NAD(+)], cytoplasmic (GPD1)
2. Palmitoleyl-CoA + Glycerol 3-phosphate => Coenzyme A + LPA(16:1(9Z)/0:0); catalyst: Glycerol-3-phosphate acyltransferase 1, mitochondrial (GPAM)
3. LPA(16:1(9Z)/0:0) + Tetradecanoyl-CoA => Coenzyme A + PA(16:1(9Z)/14:0); catalyst: 1-acyl-sn-glycerol-3-phosphate acyltransferase alpha (AGPAT1)
4. Water + PA(16:1(9Z)/14:0) => DG(16:1(9Z)/14:0/0:0) + Phosphate; catalyst: Phosphatidate phosphatase LPIN1 (LPIN1)
5. DG(16:1(9Z)/14:0/0:0) + Palmitoleyl-CoA => Coenzyme A + TG(16:1(9Z)/14:0/16:1(9Z))[iso3]; catalyst: Diacylglycerol O-acyltransferase 1 (DGAT1)

Linked pathways:
Glycolysis via Dihydroxyacetone phosphate

Proteins:
Glycerol-3-phosphate acyltransferase 1, mitochondrial (GPAM, Q9HCL2); Glycerol-3-phosphate dehydrogenase [NAD(+)], cytoplasmic (GPD1, P21695); 1-acyl-sn-glycerol-3-phosphate acyltransferase alpha (AGPAT1, Q99943); Diacylglycerol O-acyltransferase 1 (DGAT1, O75907); Phosphatidate phosphatase LPIN1 (LPIN1, Q14693)

Metabolites:
Coenzyme A; DG(16:1(9Z)/14:0/0:0); Dihydroxyacetone phosphate; Glycerol 3-phosphate; Hydrogen Ion; LPA(16:1(9Z)/0:0); NAD; NADH; PA(16:1(9Z)/14:0); Palmitoleyl-CoA; Phosphate; TG(16:1(9Z)/14:0/16:1(9Z))[iso3]; Tetradecanoyl-CoA; Water

Summary:
A triglyceride (TG, triacylglycerol, TAG, or triacylglyceride) is an ester derived from glycerol and three fatty acids. Triglycerides are the main constituents of body fat in humans and other animals, as well as vegetable fat. They are also present in the blood to enable the bidirectional transference of adipose fat and blood glucose from the liver, and are a major component of human skin oils. (Wikipedia) De novo biosynthesis of triglycerides is also known as the phosphatidic acid pathway, and it is mainly associated with the liver and adipose tissue. All membrane-localized enzymes are coloured dark green in the image. First, dihydroxyacetone phosphate (or glycerone phosphate) from glycolysis is used by the cytosolic enzyme glycerol-3-phosphate dehydrogenase [NAD(+)] to synthesize sn-glycerol 3-phosphate. Second, the mitochondrial outer membrane enzyme glycerol-3-phosphate acyltransferase esterifies an acyl-group to the sn-1 position of sn-glycerol 3-phosphate to form 1-acyl-sn-glycerol 3-phosphate (lysophosphatidic acid or LPA). The next three steps are localized to the endoplasmic reticulum membrane. The enzyme 1-acyl-sn-glycerol-3-phosphate acyltransferase converts LPA into phosphatidic acid (1,2-diacyl-sn-glycerol 3-phosphate) by esterifying an acyl-group to the sn-2 position of the glycerol backbone. Next, magnesium-dependent phosphatidate phosphatase catalyzes the conversion of phosphatidic acid into diacylglycerol. Last, the enzyme diacylglycerol O-acyltransferase synthesizes triacylglycerol from diacylglycerol and a fatty acyl-CoA.

References:
PMID 18238778, PMID 21873652, PMID 16214399, PMID 8944226, PMID 24549054, PMID 7772607, PMID 14702039, PMID 17974005